D-sorbitol biosynthesis I in an organism or community that the file does not name
Subsystem of miBC2022_Pumilibacter_muris_CLA_AA_M08-draft (thh32/MiMiC2), a genome-scale metabolic model of an organism or community that the file does not name. It holds 4 reactions and 1 gene.

1. D-glucose-6-phosphate aldose-ketose-isomerase (rxn00558_c0), EC 5.3.1.9
   D-glucose-6-phosphate <-> D-fructose-6-phosphate  (cytosol)
   Genes: NODE_1_length_542186_cov_348.989008_220667_221995

2. beta-D-Glucose 6-phosphate ketol-isomerase (rxn02380_c0), EC 5.3.1.9
   beta-D-Glucose 6-phosphate <-> D-fructose-6-phosphate  (cytosol)
   Genes: NODE_1_length_542186_cov_348.989008_220667_221995

3. alpha-D-Glucose 6-phosphate ketol-isomerase (rxn01977_c0), EC 5.3.1.9
   D-glucose-6-phosphate <-> beta-D-Glucose 6-phosphate  (cytosol)
   Genes: NODE_1_length_542186_cov_348.989008_220667_221995

4. alpha-D-Glucose 6-phosphate ketol-isomerase (rxn15364_c0), EC 5.3.1.9
   6-O-phosphonato-alpha-D-glucopyranose <-> 6-O-phosphonato-beta-D-fructofuranose  (cytosol)
   Genes: NODE_1_length_542186_cov_348.989008_220667_221995